# Nicotinate and nicotinamide metabolism - Rippkaea orientalis PCC 8802
KEGG pathway cyh00760
Organism: Rippkaea orientalis PCC 8802 (Prokaryotes > Bacteria > Cyanobacteriota > Rippkaea)
Derived from the reference map by orthology, which does not show that the pathway is active here.
Class: Metabolism > Metabolism of cofactors and vitamins

NAD biosynthesis, aspartate => quinolinate => NAD (module M00115, complete in this genome)
1) L-Aspartate => Iminoaspartate. L-Aspartate + Oxygen <=> Iminoaspartate + Hydrogen peroxide (R00481, EC 1.4.3.16). Catalysed by L-aspartate oxidase: Cyan8802_0723.
2) Iminoaspartate => Quinolinate. Quinolinate + 2 H2O + Orthophosphate <=> Iminoaspartate + Glycerone phosphate (R04292, EC 2.5.1.72). Catalysed by quinolinate synthase: Cyan8802_0815.
3) Quinolinate => Nicotinate D-ribonucleotide. Nicotinate D-ribonucleotide + Diphosphate + CO2 <=> Quinolinate + 5-Phospho-alpha-D-ribose 1-diphosphate (R03348, EC 2.4.2.19). Catalysed by nicotinate-nucleotide pyrophosphorylase (carboxylating): Cyan8802_4256.
4) Nicotinate D-ribonucleotide <=> Deamino-NAD+. ATP + Nicotinate D-ribonucleotide <=> Diphosphate + Deamino-NAD+ (R03005, EC 2.7.7.18). Catalysed by nicotinate-nucleotide adenylyltransferase: Cyan8802_0270.
5) Deamino-NAD+ => NAD+. ATP + Deamino-NAD+ + L-Glutamine + H2O <=> AMP + Diphosphate + NAD+ + L-Glutamate (R00257, EC 6.3.5.1). Catalysed by NAD+ synthase (glutamine-hydrolysing): Cyan8802_0268, Cyan8802_3089.

Further reactions
- Succinate semialdehyde => Succinate. Succinate semialdehyde + NAD+ + H2O <=> Succinate + NADH + H+ (R00713, EC 1.2.1.16). Catalysed by succinate-semialdehyde dehydrogenase / glutarate-semialdehyde dehydrogenase: Cyan8802_4209.
- Succinate semialdehyde => Succinate. Succinate semialdehyde + NADP+ + H2O <=> Succinate + NADPH + H+ (R00714, EC 1.2.1.16, 1.2.1.79). Catalysed by succinate-semialdehyde dehydrogenase / glutarate-semialdehyde dehydrogenase: Cyan8802_4209.
- Nicotinate D-ribonucleotide <=> Nicotinate. Nicotinate D-ribonucleotide + Diphosphate + ADP + Orthophosphate <=> Nicotinate + 5-Phospho-alpha-D-ribose 1-diphosphate + ATP + H2O + H+ (R01724, EC 6.3.4.21). Catalysed by nicotinate phosphoribosyltransferase: Cyan8802_0271.
- Nicotinate D-ribonucleotide => Nicotinate D-ribonucleoside. Nicotinate D-ribonucleotide + H2O <=> Nicotinate D-ribonucleoside + Orthophosphate (R03346, EC 3.1.3.5). Catalysed by 5'/3'-nucleotidase: Cyan8802_2475, Cyan8802_2176; 5'-nucleotidase / UDP-sugar diphosphatase: Cyan8802_0854.
- Nicotinamide D-ribonucleotide <=> NAD+. ATP + Nicotinamide D-ribonucleotide <=> Diphosphate + NAD+ (R00137, EC 2.7.7.18). Catalysed by nicotinate-nucleotide adenylyltransferase: Cyan8802_0270.
- NAD+ => NADP+. ATP + NAD+ <=> ADP + NADP+ (R00104, EC 2.7.1.23). Catalysed by NAD+ kinase: Cyan8802_0064, Cyan8802_4415.
- NAD+ <=> NADP+. NADPH + NAD+ + H+ <=> NADP+ + NADH + H+ (R13176, EC 7.1.1.1). Catalysed by proton-translocating NAD(P)+ transhydrogenase subunit alpha: Cyan8802_3200, Cyan8802_3201; proton-translocating NAD(P)+ transhydrogenase subunit beta: Cyan8802_3202.
- Nicotinamide D-ribonucleotide => Nicotinamide-beta-riboside. Nicotinamide D-ribonucleotide + H2O <=> Nicotinamide-beta-riboside + Orthophosphate (R02323, EC 3.1.3.5). Catalysed by 5'/3'-nucleotidase: Cyan8802_2475, Cyan8802_2176; 5'-nucleotidase / UDP-sugar diphosphatase: Cyan8802_0854.

Modules complete in this genome
- NAD biosynthesis, aspartate => quinolinate => NAD (M00115)
